glycogen biosynthesis I (from ADP-D-Glucose) in an organism or community that the file does not name
Subsystem of output (mishakula-group/BioEMMA_article), a genome-scale metabolic model of an organism or community that the file does not name. It holds 10 reactions and 5 genes.

1. ATP:alpha-D-glucose-1-phosphate adenylyltransferase (rxn00695_c0), EC 2.7.7.27
   ATP + Glucose-1-phosphate <=> PPi + ADPglucose  (cytosol)
   Genes: GJPNBCKF_02760
   KEGG R00948; MetaNetX MNXR100243

2. glycogen synthase (ADPGlc) (rxn08615_c0), EC 2.4.1.21
   ADPglucose + glycogen(n-1) => ADP + Glycogen  (cytosol)
   Genes: GJPNBCKF_02759

3. 1,4-alpha-glucan branching enzyme (rxn09399_c0), EC 2.4.1.18
   Amylose <=> Glycogen  (cytosol)
   Genes: GJPNBCKF_02762

4. alpha-D-Glucose 1-phosphate 1,6-phosphomutase (rxn00704_c0), EC 5.4.2.2, 2.7.5.1
   Glucose-1-phosphate <=> D-glucose-6-phosphate  (cytosol)
   Genes: GJPNBCKF_03306
   KEGG R08639; MetaNetX MNXR102548

5. D-Ribose 1,5-phosphomutase (rxn00778_c0), EC 5.4.2.7, 2.7.5.6
   Ribose 1-phosphate <=> ribose-5-phosphate  (cytosol)
   Genes: GJPNBCKF_02295 or GJPNBCKF_03306
   MetaNetX MNXR106810

6. alpha-D-Hexose 1-phosphate 1,6-phosphomutase (rxn02379_c0), EC 5.4.2.2, 2.7.5.1
   alpha-D-Hexose 1-phosphate <=> alpha-D-Hexose 6-phosphate  (cytosol)
   Genes: GJPNBCKF_03306
   KEGG R03319; MetaNetX MNXR108091

7. 1,4-alpha-glucan branching enzyme (glycogen -> bglycogen) (rxn08605_c0), EC 2.4.1.18
   branching glycogen => Glycogen  (cytosol)
   Genes: GJPNBCKF_02762

8. alpha-D-glucose 1,6-phosphomutase (rxn12204_c0), EC 5.4.2.2, 2.7.5.1
   Glucose-1-phosphate <=> beta-D-Glucose 6-phosphate  (cytosol)
   Genes: GJPNBCKF_03306

9. D-Ribose 1,5-phosphomutase (rxn15115_c0), EC 5.4.2.7, 2.7.5.6
   Ribose 1-phosphate <=> alpha-D-Ribose 5-phosphate  (cytosol)
   Genes: GJPNBCKF_02295 or GJPNBCKF_03306

10. rxn90051_c0, EC 2.4.1.21
   H2O + 4 ATP + 4 Glucose-1-phosphate => 4 PPi + 4 ADP + glycogen(n-1)  (cytosol)
   Genes: GJPNBCKF_02759